De Novo Triacylglycerol Biosynthesis TG(20:4(8Z,11Z,14Z,17Z)/22:2(13Z,16Z)/24:0) (SMP0068161, PW069171)

Organism: Mus musculus
Category: Metabolic

Description
A triglyceride (TG, triacylglycerol, TAG, or triacylglyceride) is an ester derived from glycerol and three fatty acids. Triglycerides are the main constituents of body fat in humans and other animals, as well as vegetable fat. They are also present in the blood to enable the bidirectional transference of adipose fat and blood glucose from the liver, and are a major component of human skin oils (Wikipedia). De novo biosynthesis of triglycerides is also known as the phosphatidic acid pathway, and it is mainly associated with the liver and adipose tissue. All membrane-localized enzymes are coloured dark green in the image. First, dihydroxyacetone phosphate (or glycerone phosphate) from glycolysis is used by the cytosolic enzyme glycerol-3-phosphate dehydrogenase [NAD(+)] to synthesize sn-glycerol 3-phosphate. Second, the mitochondrial outer membrane enzyme glycerol-3-phosphate acyltransferase esterifies an acyl-group to the sn-1 position of sn-glycerol 3-phosphate to form 1-acyl-sn-glycerol 3-phosphate (lysophosphatidic acid or LPA). The next three steps are localized to the endoplasmic reticulum membrane. The enzyme 1-acyl-sn-glycerol-3-phosphate acyltransferase converts LPA into phosphatidic acid (1,2-diacyl-sn-glycerol 3-phosphate) by esterifying an acyl-group to the sn-2 position of the glycerol backbone. Next, magnesium-dependent phosphatidate phosphatase catalyzes the conversion of phosphatidic acid into diacylglycerol. Last, the enzyme diacylglycerol O-acyltransferase synthesizes triacylglycerol from diacylglycerol and a fatty acyl-CoA.

Reactions
1. NADH + Dihydroxyacetone phosphate + Hydrogen Ion => NAD + Glycerol 3-phosphate; catalyst: Glycerol-3-phosphate dehydrogenase [NAD(+)], cytoplasmic (Gpd1)
2. Eicosatetraenoyl-CoA + Glycerol 3-phosphate => Coenzyme A + LPA(20:4(8Z,11Z,14Z,17Z)/0:0); catalyst: Glycerol-3-phosphate acyltransferase 1, mitochondrial (Gpam)
3. Transport: LPA(20:4(8Z,11Z,14Z,17Z)/0:0) [Mitochondrial Outer Membrane] => LPA(20:4(8Z,11Z,14Z,17Z)/0:0) [Endoplasmic Reticulum Membrane]
4. LPA(20:4(8Z,11Z,14Z,17Z)/0:0) + Docosadienoyl-CoA => Coenzyme A + PA(20:4(8Z,11Z,14Z,17Z)/22:2(13Z,16Z)); catalyst: 1-acyl-sn-glycerol-3-phosphate acyltransferase beta (Agpat2)
5. Water + PA(20:4(8Z,11Z,14Z,17Z)/22:2(13Z,16Z)) => Phosphate + DG(20:4(8Z,11Z,14Z,17Z)/22:2(13Z,16Z)/0:0); catalyst: Phosphatidate phosphatase LPIN1 (Lpin1)
6. Tetracosanoyl-CoA + DG(20:4(8Z,11Z,14Z,17Z)/22:2(13Z,16Z)/0:0) => Coenzyme A + TG(20:4(8Z,11Z,14Z,17Z)/22:2(13Z,16Z)/24:0); catalyst: Diacylglycerol O-acyltransferase 1 (Dgat1)

Linked pathways
Glycolysis via Dihydroxyacetone phosphate

Proteins
Diacylglycerol O-acyltransferase 1 (Dgat1, Q9Z2A7); Glycerol-3-phosphate acyltransferase 1, mitochondrial (Gpam, Q61586); Phosphatidate phosphatase LPIN1 (Lpin1, Q91ZP3); 1-acyl-sn-glycerol-3-phosphate acyltransferase beta (Agpat2, Q8K3K7); Glycerol-3-phosphate dehydrogenase [NAD(+)], cytoplasmic (Gpd1, P13707)

Metabolites
Coenzyme A; DG(20:4(8Z,11Z,14Z,17Z)/22:2(13Z,16Z)/0:0); Dihydroxyacetone phosphate; Docosadienoyl-CoA; Eicosatetraenoyl-CoA; Glycerol 3-phosphate; Hydrogen Ion; LPA(20:4(8Z,11Z,14Z,17Z)/0:0); NAD; NADH; PA(20:4(8Z,11Z,14Z,17Z)/22:2(13Z,16Z)); Phosphate; TG(20:4(8Z,11Z,14Z,17Z)/22:2(13Z,16Z)/24:0); Tetracosanoyl-CoA; Water